One subsystem of SRR9220158.asm1 (Gibbons-Lab/2021_microbiome_course_data), a genome-scale metabolic model of an organism or community that the file does not name: 4 reactions and 1 gene.
The model file names no subsystems; reactions are grouped by the subsystem or pathway that their identifiers have in BiGG, VMH, KEGG or MetaCyc, so a group may be only a fragment of its pathway.

reaction | equation | compartment | EC | gene rule | PMID
Alpha-glucuronidase, de-branching xylan | H2O + Xylan (4 backbone units, 1 glcur side chain) <=> D-Glucuronate + Xylotetraose | cytosol | - | - | -
Exo-xylosidase | 3 H2O + Xylotetraose <=> 4 D-Xylose | cytosol | - | k141_144_118 | -
Exo-xylosidase | 2 H2O + Xylotriose <=> 3 D-Xylose | cytosol | - | k141_144_118 | -
Exo-xylosidase | H2O + Xylobiose <=> 2 D-Xylose | cytosol | - | k141_144_118 | -

Subsystem: Xylan Metabolism